AGORA 1.03 Clostridium hathewayi DSM 13479: Glycine, serine, alanine, and threonine metabolism
Organism: Clostridium hathewayi DSM 13479
19 reactions and 48 genes.

1. aspartate kinase, irreversible
   L-aspartate(1-) + ATP → 4-Phospho-L-aspartate + ADP  (cytosol)
   Genes: (g.26553.CDS.3913 or g.26553.CDS.4370) or g.26553.CDS.5496

2. aspartate-semialdehyde dehydrogenase, EC 1.2.1.11
   L-Aspartate 4-semialdehyde + Nicotinamide adenine dinucleotide phosphate + hydrogenphosphate ⇌ 4-Phospho-L-aspartate + proton + Nicotinamide adenine dinucleotide phosphate - reduced  (cytosol)
   Genes: g.26553.CDS.4027 or g.26553.CDS.4027

3. Choline sulfate sulfohydrolase, EC 3.1.6.6
   Choline sulfate + Water → Choline + proton + sulfate  (cytosol)
   Genes: g.26553.CDS.4505 or g.26553.CDS.132 or g.26553.CDS.4082 or g.26553.CDS.1970 or g.26553.CDS.4055 or g.26553.CDS.2599 or g.26553.CDS.6048 or g.26553.CDS.5238 or g.26553.CDS.253 or g.26553.CDS.435 or g.26553.CDS.4172 or g.26553.CDS.3789 or g.26553.CDS.4211

4. choline dehydrogenase, EC 1.1.1, 1.1.1.1
   Choline + Nicotinamide adenine dinucleotide → betaine aldehyde + proton + Nicotinamide adenine dinucleotide - reduced  (cytosol)
   Genes: g.26553.CDS.1907 or g.26553.CDS.4806 or g.26553.CDS.4394 or g.26553.CDS.4616 or g.26553.CDS.3783 or g.26553.CDS.3423 or g.26553.CDS.2998 or g.26553.CDS.1792

5. Glycine Hydroxymethyltransferase, Reversible, EC 2.1.2.1
   L-serine + 5,6,7,8-Tetrahydrofolate ⇌ Glycine + Water + 5,10-Methylenetetrahydrofolate  (cytosol)
   Genes: g.26553.CDS.270

6. glycine-cleavage complex, EC 1.4.4.2
   Glycine + proton + Lipoylprotein → S-Aminomethyldihydrolipoylprotein + carbon dioxide  (cytosol)
   Genes: g.26553.CDS.4169 or g.26553.CDS.4720

7. glycine cleavage complex, EC 2.1.2.10
   S-Aminomethyldihydrolipoylprotein + 5,6,7,8-Tetrahydrofolate → Dihydrolipolprotein + 5,10-Methylenetetrahydrofolate + Ammonium  (cytosol)
   Genes: (g.26553.CDS.4504 and g.26553.CDS.4612) or g.26553.CDS.6001

8. glycine-cleavage complex, EC 1.8.1.4
   Dihydrolipolprotein + Nicotinamide adenine dinucleotide → proton + Lipoylprotein + Nicotinamide adenine dinucleotide - reduced  (cytosol)
   Genes: (g.26553.CDS.4933 or g.26553.CDS.4733) or (g.26553.CDS.4612 and unknown gene) or (g.26553.CDS.4720 and g.26553.CDS.4612 and g.26553.CDS.4169)

9. glycine C-acetyltransferase, EC 2.3.1.29, 2.3.1.37
   Acetyl-CoA + Glycine ⇌ L-2-amino-3-oxobutanoic acid + Coenzyme A  (cytosol)
   Genes: g.26553.CDS.5557

10. glycerate dehydrogenase
   proton + 3-hydroxypyruvate + Nicotinamide adenine dinucleotide - reduced ⇌ D-glycerate + Nicotinamide adenine dinucleotide  (cytosol)
   Genes: g.26553.CDS.1212 or g.26553.CDS.1212 or g.26553.CDS.1212

11. Glycerate dehydrogenase (NADP)
   proton + 3-hydroxypyruvate + Nicotinamide adenine dinucleotide phosphate - reduced ⇌ D-glycerate + Nicotinamide adenine dinucleotide phosphate  (cytosol)
   Genes: g.26553.CDS.1212 or g.26553.CDS.1212

12. homoserine dehydrogenase (NADH)
   L-homoserine + Nicotinamide adenine dinucleotide ⇌ L-Aspartate 4-semialdehyde + proton + Nicotinamide adenine dinucleotide - reduced  (cytosol)
   Genes: g.26553.CDS.3059 or g.26553.CDS.3059

13. homoserine dehydrogenase (NADPH), EC 1.1.1.3
   L-homoserine + Nicotinamide adenine dinucleotide phosphate ⇌ L-Aspartate 4-semialdehyde + proton + Nicotinamide adenine dinucleotide phosphate - reduced  (cytosol)
   Genes: g.26553.CDS.3059 or g.26553.CDS.3059

14. 3-Phospho-D-glycerateNAD+ 2-oxidoreductase
   3-Phospho-D-glycerate + Nicotinamide adenine dinucleotide ⇌ 3-phosphonatooxypyruvate(3-) + proton + Nicotinamide adenine dinucleotide - reduced  (cytosol)
   Genes: g.26553.CDS.246 or g.26553.CDS.2772 or g.26553.CDS.5184 or g.26553.CDS.5670 or g.26553.CDS.4198 or g.26553.CDS.1507

15. Phosphoserine Transaminase, EC 2.6.1.52
   3-phosphonatooxypyruvate(3-) + L-glutamate(1-) → 2-Oxoglutarate + O-Phospho-L-serine  (cytosol)
   Genes: g.26553.CDS.111

16. sarcosine oxidase, EC 1.5.3.1
   Water + O2 + Sarcosine → formaldehyde + Glycine + Hydrogen peroxide  (cytosol)
   Genes: g.26553.CDS.3355 and unknown gene

17. Threonine Synthase, EC 4.2.3.1
   Water + O-phosphonato-L-homoserine(2-) → hydrogenphosphate + L-threonine  (cytosol)
   Genes: g.26553.CDS.719

18. L-threonine dehydrogenase, EC 1.1.1.103
   Nicotinamide adenine dinucleotide + L-threonine → L-2-amino-3-oxobutanoic acid + proton + Nicotinamide adenine dinucleotide - reduced  (cytosol)
   Genes: (g.26553.CDS.1650 or g.26553.CDS.6257) or (g.26553.CDS.6257 or g.26553.CDS.1650)

19. L-Threonine Deaminase, EC 4.3.1.19
   L-threonine → 2-Oxobutanoate + Ammonium  (cytosol)
   Genes: g.26553.CDS.5398

Genes: g.26553.CDS.4027, g.26553.CDS.3913, g.26553.CDS.4370, g.26553.CDS.5496, g.26553.CDS.1907, g.26553.CDS.4806, g.26553.CDS.4394, g.26553.CDS.4616, g.26553.CDS.3783, g.26553.CDS.3423, g.26553.CDS.2998, g.26553.CDS.1792, g.26553.CDS.4505, g.26553.CDS.132, g.26553.CDS.4082, g.26553.CDS.1970, g.26553.CDS.4055, g.26553.CDS.2599, g.26553.CDS.6048, g.26553.CDS.5238, g.26553.CDS.253, g.26553.CDS.435, g.26553.CDS.4172, g.26553.CDS.3789, g.26553.CDS.4211, g.26553.CDS.4169, g.26553.CDS.4720, g.26553.CDS.4504, g.26553.CDS.4612, g.26553.CDS.6001, g.26553.CDS.4933, g.26553.CDS.4733, g.26553.CDS.270, g.26553.CDS.5557, g.26553.CDS.1212, g.26553.CDS.3059, g.26553.CDS.246, g.26553.CDS.2772, g.26553.CDS.5184, g.26553.CDS.5670, g.26553.CDS.4198, g.26553.CDS.1507, g.26553.CDS.111, g.26553.CDS.3355, g.26553.CDS.1650, g.26553.CDS.6257, g.26553.CDS.5398, g.26553.CDS.719